MetaCyc:methylerythritol phosphate pathway II in an organism or community that the file does not name
Subsystem of Model Exported from COBRA Toolbox (emilpaulitz/PCM), a genome-scale metabolic model of an organism or community that the file does not name. It holds 15 reactions and 9 genes.

- Adenosine 5-triphosphate + 4-Cytidine_5-diphospho-2-C-methyl-D-erythritol → Adenosine 5-diphosphate + H+, proton + 2-Phospho-4-cytidine_5-diphospho-2-C-methyl-D-erythritol in the chloroplast. CDP-ME_kinase (EC 2.7.1.148), encoded by ATTul_0_2G26250. KEGG R05634.
- NADPH + H+, proton + 1-Deoxy-D-xylulose_5-phosphate → NADP+ + 2-C-Methyl-D-erythritol_4-phosphate in the chloroplast. 1-deoxy-D-xylulose-5-phosphate_isomeroreductase (reversible) (EC 1.1.1.267), encoded by ATTul_0_5G61020. KEGG R05688.
- NADP+ + 2-C-Methyl-D-erythritol_4-phosphate → NADPH + H+, proton + 1-Deoxy-D-xylulose_5-phosphate in the chloroplast. 1-deoxy-D-xylulose-5-phosphate_isomeroreductase (EC 1.1.1.267), encoded by ATTul_0_5G61020. KEGG R05688.
- Pyruvate + H+, proton + Glyceraldehyde 3-phosphate → 1-Deoxy-D-xylulose_5-phosphate + CO2, carbon dioxide in the chloroplast. 1-deoxy-D-xylulose-5-phosphate_synthase (EC 2.2.1.7), encoded by ATTul_0_3G30680. KEGG R05636.
- Pyruvate + H+, proton + Glyceraldehyde 3-phosphate → 1-Deoxy-D-xylulose_5-phosphate + CO2, carbon dioxide in the chloroplast. 1-deoxy-D-xylulose-5-phosphate_synthase (EC 2.2.1.7), encoded by ATTul_0_4G23350. KEGG R05636.
- H+, proton + 2 Reduced ferredoxin + 2-C-Methyl-D-erythritol 2 4-cyclodiphosphate → H2O, water + 2 Oxidized ferredoxin + [PR0101] 1-Hydroxy-2-methyl-2-butenyl_4-diphosphate in the chloroplast. (E)-4-hydroxy-3-methylbut-2-enyl-diphosphate synthase (EC 1.17.7.1), no gene assigned. KEGG R08689.
- 2 H+, proton + 2 Reduced ferredoxin + [PR0101] 1-Hydroxy-2-methyl-2-butenyl_4-diphosphate → H2O, water + [PR0101] Isopentenyl_diphosphate + 2 Oxidized ferredoxin in the chloroplast. isopentenyl-diphosphate:ferredoxin oxidoreductase (EC 1.17.7.4), encoded by ATTul_0_4G41950.
- [PR0101] Isopentenyl_diphosphate → Dimethylallyl_diphosphate in the chloroplast. isopentenyl-diphosphate Delta3-Delta2-isomerase (EC 5.3.3.2), encoded by ATTul_0_3G11840.
- Dimethylallyl_diphosphate → [PR0101] Isopentenyl_diphosphate in the chloroplast. isopentenyl-diphosphate Delta3-Delta2-isomerase (reversible) (EC 5.3.3.2), encoded by ATTul_0_3G11840.
- [PR0101] Isopentenyl_diphosphate → Dimethylallyl_diphosphate in the chloroplast. isopentenyl-diphosphate Delta3-Delta2-isomerase (EC 5.3.3.2), encoded by ATTul_0_5G24010.
- Dimethylallyl_diphosphate → [PR0101] Isopentenyl_diphosphate in the chloroplast. isopentenyl-diphosphate Delta3-Delta2-isomerase (reversible) (EC 5.3.3.2), encoded by ATTul_0_5G24010.
- 2 H+, proton + 2 Reduced ferredoxin + [PR0101] 1-Hydroxy-2-methyl-2-butenyl_4-diphosphate → H2O, water + 2 Oxidized ferredoxin + Dimethylallyl_diphosphate in the chloroplast. dimethylallyl diphosphate:ferredoxin oxidoreductase (EC 1.17.7.4), encoded by ATTul_0_4G41950.
- H+, proton + 2-C-Methyl-D-erythritol_4-phosphate + Cytidine triphosphate → Diphosphate, Pyrophosphate + 4-Cytidine_5-diphospho-2-C-methyl-D-erythritol in the chloroplast. 2-C-methyl-D-erythritol 4-phosphate cytidylyltransferase (EC 2.7.7.60), encoded by ATTul_0_2G11560. KEGG R05633.
- Diphosphate, Pyrophosphate + 4-Cytidine_5-diphospho-2-C-methyl-D-erythritol → H+, proton + 2-C-Methyl-D-erythritol_4-phosphate + Cytidine triphosphate in the chloroplast. 2-C-methyl-D-erythritol_4-phosphate_cytidylyltransferase (reversible) (EC 2.7.7.60), encoded by ATTul_0_2G11560. KEGG R05633.
- 2-Phospho-4-cytidine_5-diphospho-2-C-methyl-D-erythritol → 2-C-Methyl-D-erythritol 2 4-cyclodiphosphate + Cytidine 5-monophosphate in the chloroplast. 2-Phospho-4-(cytidine 5'-diphospho)-2-C-methyl-D-erythritol CMP-lyase (cyclizing) (EC 4.6.1.12), encoded by ATTul_0_1G56970.